Fatty acid biosynthesis (even-chain) in Homo sapiens
Subsystem of blankName (saracardoso/Metabolic_Models), a genome-scale metabolic model of Homo sapiens. It holds 30 reactions and 6 genes.

1. MAR02152, EC 2.3.1.85, 2.3.1.179
   acetyl-[ACP] + H+ + malonyl-[ACP] => [ACP] + acetoacetyl-[ACP] + CO2  (cytosol)
   Genes: OXSM or FASN
   Evidence: PMID 11750882, 4452359, 6137188, 7567999, 7834997, 8962082
   KEGG R04355; MetaNetX MNXR100912

2. MAR02153, EC 2.3.1.85, 2.3.1.86, 1.1.1.100
   acetoacetyl-[ACP] + H+ + NADPH => (R)-3-hydroxybutanoyl-[ACP] + NADP+  (cytosol)
   Genes: FASN
   Evidence: PMID 11750882, 4452359, 6137188, 7567999, 7834997, 8962082
   KEGG R04533; MetaNetX MNXR94951

3. MAR02154, EC 2.3.1.85, 4.2.1.59
   (R)-3-hydroxybutanoyl-[ACP] => but-2-enoyl-[ACP] + H2O  (cytosol)
   Genes: FASN
   Evidence: PMID 6137188, 8962082
   KEGG R04428; MetaNetX MNXR94886

4. MAR02155, EC 2.1.3.85, 1.3.1.39
   but-2-enoyl-[ACP] + H+ + NADPH => butyryl-[ACP] + NADP+  (cytosol)
   Genes: PECR or MECR or FASN
   KEGG R04430; MetaNetX MNXR108884

5. MAR02156, EC 2.3.1.85, 2.3.1.41, 2.3.1.179
   butyryl-[ACP] + H+ + malonyl-[ACP] => [ACP] + 3-oxohexanoyl-[ACP] + CO2  (cytosol)
   Genes: OXSM or FASN
   Evidence: PMID 11750882, 4452359, 6137188, 7567999, 7834997, 8962082
   KEGG R04952; MetaNetX MNXR109245

6. MAR02157, EC 2.3.1.85, 2.3.1.86, 1.1.1.100
   3-oxohexanoyl-[ACP] + H+ + NADPH => D-3-hydroxyhexanoyl-[ACP] + NADP+  (cytosol)
   Genes: FASN
   Evidence: PMID 11750882, 4452359, 6137188, 7567999, 7834997, 8962082
   KEGG R04953; MetaNetX MNXR94952

7. MAR02158, EC 2.3.1.85, 4.2.1.59
   D-3-hydroxyhexanoyl-[ACP] => (2E)-hexenoyl-[ACP] + H2O  (cytosol)
   Genes: FASN
   Evidence: PMID 7567999
   KEGG R04954; MetaNetX MNXR94887

8. MAR02159, EC 2.3.1.85, 1.3.1.39
   (2E)-hexenoyl-[ACP] + H+ + NADPH => hexanoyl-[ACP] + NADP+  (cytosol)
   Genes: FASN
   Evidence: PMID 7567999
   Rhea 41833, 41832; KEGG R04956; MetaNetX MNXR109247

9. MAR02160, EC 2.3.1.85, 2.3.1.41, 2.3.1.179
   H+ + hexanoyl-[ACP] + malonyl-[ACP] => [ACP] + 3-oxooctanoyl-[ACP] + CO2  (cytosol)
   Genes: OXSM or FASN
   Evidence: PMID 11750882, 4452359, 6137188, 7567999, 7834997, 8962082
   KEGG R04957; MetaNetX MNXR109248

10. MAR02161, EC 2.3.1.85, 2.3.1.86, 1.1.1.100
   3-oxooctanoyl-[ACP] + H+ + NADPH => (R)-3-hydroxyoctanoyl-[ACP] + NADP+  (cytosol)
   Genes: FASN
   Evidence: PMID 11750882, 4452359, 6137188, 7567999, 7834997, 8962082
   KEGG R04536; MetaNetX MNXR94953

11. MAR02162, EC 2.3.1.85, 4.2.1.59
   (R)-3-hydroxyoctanoyl-[ACP] => (2E)-octenoyl-[ACP] + H2O  (cytosol)
   Genes: FASN
   Evidence: PMID 7567999
   KEGG R04537; MetaNetX MNXR94888

12. MAR02163, EC 2.3.1.85, 1.3.1.39
   (2E)-octenoyl-[ACP] + H+ + NADPH => NADP+ + octanoyl-[ACP]  (cytosol)
   Genes: FASN
   Evidence: PMID 7567999
   Rhea 41849, 41848; KEGG R04959; MetaNetX MNXR109250

13. MAR02164, EC 2.3.1.85, 2.3.1.41, 2.3.1.179
   H+ + malonyl-[ACP] + octanoyl-[ACP] => [ACP] + 3-oxodecanoyl-[ACP] + CO2  (cytosol)
   Genes: OXSM or FASN
   Evidence: PMID 11750882, 4452359, 6137188, 7567999, 7834997, 8962082
   KEGG R04960; MetaNetX MNXR109251

14. MAR02165, EC 2.3.1.85, 2.3.1.86, 1.1.1.100
   3-oxodecanoyl-[ACP] + H+ + NADPH => (R)-3-hydroxydecanoyl-[ACP] + NADP+  (cytosol)
   Genes: FASN
   Evidence: PMID 11750882, 4452359, 6137188, 7567999, 7834997, 8962082
   KEGG R04534; MetaNetX MNXR94941

15. MAR02166, EC 2.3.1.85, 4.2.1.59
   (R)-3-hydroxydecanoyl-[ACP] => (2E)-decenoyl-[ACP] + H2O  (cytosol)
   Genes: FASN
   Evidence: PMID 7567999
   KEGG R04535; MetaNetX MNXR94876

16. MAR02167, EC 2.3.1.85, 1.3.1.39
   (2E)-decenoyl-[ACP] + H+ + NADPH => decanoyl-[ACP] + NADP+  (cytosol)
   Genes: FASN
   Evidence: PMID 7567999
   Rhea 41865, 41864; KEGG R04962; MetaNetX MNXR109253

17. MAR02168, EC 2.3.1.85, 2.3.1.41, 2.3.1.179
   decanoyl-[ACP] + H+ + malonyl-[ACP] => [ACP] + 3-oxododecanoyl-[ACP] + CO2  (cytosol)
   Genes: OXSM or FASN
   Evidence: PMID 11750882, 4452359, 6137188, 7567999, 7834997, 8962082
   KEGG R04963; MetaNetX MNXR109254

18. MAR02169, EC 2.3.1.85, 2.3.1.86, 1.1.1.100
   3-oxododecanoyl-[ACP] + H+ + NADPH => D-3-hydroxydodecanoyl-[ACP] + NADP+  (cytosol)
   Genes: FASN
   Evidence: PMID 11750882, 4452359, 6137188, 7567999, 7834997, 8962082
   KEGG R04964; MetaNetX MNXR94942

19. MAR02170, EC 2.3.1.85, 4.2.1.59
   D-3-hydroxydodecanoyl-[ACP] => (2E)-dodecenoyl-[ACP] + H2O  (cytosol)
   Genes: FASN
   Evidence: PMID 7567999
   KEGG R04965; MetaNetX MNXR94877

20. MAR02171, EC 2.3.1.85, 1.3.1.39
   (2E)-dodecenoyl-[ACP] + H+ + NADPH => dodecanoyl-[ACP] + NADP+  (cytosol)
   Genes: FASN
   Evidence: PMID 7567999
   Rhea 41881, 41880; KEGG R04725; MetaNetX MNXR109081

21. MAR02173, EC 2.3.1.85, 2.3.1.41, 2.3.1.179
   dodecanoyl-[ACP] + H+ + malonyl-[ACP] => [ACP] + 3-oxotetradecanoyl-[ACP] + CO2  (cytosol)
   Genes: OXSM or FASN
   Evidence: PMID 11750882, 4452359, 6137188, 7567999, 7834997, 8962082
   KEGG R04726; MetaNetX MNXR109082

22. MAR02174, EC 2.3.1.85, 2.3.1.86, 1.1.1.100
   3-oxotetradecanoyl-[ACP] + H+ + NADPH => HMA + NADP+  (cytosol)
   Genes: FASN
   Evidence: PMID 11750882, 4452359, 6137188, 7567999, 7834997, 8962082
   KEGG R04566; MetaNetX MNXR94944

23. MAR02175, EC 2.3.1.85, 4.2.1.59
   HMA => (2E)-tetradecenoyl-[ACP] + H2O  (cytosol)
   Genes: FASN
   Evidence: PMID 7567999
   KEGG R04568; MetaNetX MNXR94879

24. MAR02176, EC 2.3.1.85, 1.3.1.39
   (2E)-tetradecenoyl-[ACP] + H+ + NADPH => NADP+ + tetradecanoyl-[ACP]  (cytosol)
   Genes: FASN
   Evidence: PMID 7567999
   Rhea 41897, 41896; KEGG R04967; MetaNetX MNXR109256

25. MAR02178, EC 2.3.1.85, 2.3.1.41, 2.3.1.179
   H+ + malonyl-[ACP] + tetradecanoyl-[ACP] => [ACP] + 3-oxohexadecanoyl-[ACP] + CO2  (cytosol)
   Genes: OXSM or FASN
   Evidence: PMID 11750882, 4452359, 6137188, 7567999, 7834997, 8962082
   KEGG R04968; MetaNetX MNXR109257

26. MAR02179, EC 2.3.1.85, 2.3.1.86, 1.1.1.100
   3-oxohexadecanoyl-[ACP] + H+ + NADPH => (R)-3-hydroxypalmitoyl-[ACP] + NADP+  (cytosol)
   Genes: FASN
   Evidence: PMID 11750882, 4452359, 6137188, 7567999, 7834997, 8962082
   KEGG R04543; MetaNetX MNXR94946

27. MAR02180, EC 2.3.1.85, 4.2.1.59
   (R)-3-hydroxypalmitoyl-[ACP] => (2E)-hexadecenoyl-[ACP] + H2O  (cytosol)
   Genes: FASN
   Evidence: PMID 7567999
   KEGG R04544; MetaNetX MNXR94881

28. MAR02181, EC 2.3.1.85, 1.3.1.39
   (2E)-hexadecenoyl-[ACP] + H+ + NADPH => hexadecanoyl-[ACP] + NADP+  (cytosol)
   Genes: FASN
   Evidence: PMID 7567999
   Rhea 41913, 41912; KEGG R04970; MetaNetX MNXR109259

29. MAR04156, EC 6.4.1.2
   acetyl-CoA + ATP + HCO3- => ADP + H+ + malonyl-CoA + Pi  (cytosol)
   Genes: ACACB or ACACA
   Evidence: PMID 7732023, 16854592, 18455495, 10677481, 16721829, 17126822, 235695, 24055, 6116153, 6116159, 6116163, 6138355, 7732023, 9099716
   Rhea 11309, 11308; KEGG R00742; MetaNetX MNXR95219

30. MAR04295, EC 6.4.1.2
   acetyl-CoA + ATP + HCO3- => ADP + H+ + malonyl-CoA + Pi  (mitochondria)
   Genes: ACACB
   Evidence: PMID 10677481, 16721829, 17126822, 235695, 24055, 6116153, 6116159, 6116163, 6138355, 7732023, 9099716
   Rhea 11309, 11308; KEGG R00742; MetaNetX MNXR95219 Closed in the default model.